One subsystem of 1196169.3 (emmamglass/PATHGENN), a genome-scale metabolic model of Listeria monocytogenes serotype 1/2a str. 10-0933: 7 reactions and 20 genes.
The model file names no subsystems; reactions are grouped by the subsystem or pathway that their identifiers have in BiGG, VMH, KEGG or MetaCyc, so a group may be only a fragment of its pathway.
Identifiers like lmn:LM5578_1149 are KEGG genes, often of other species, which seem to stand in for this genome's matching genes.

1. Myo-Inositol-1(Or 4)-Monophosphatase, EC 3.1.3.25
   Inositol 3-phosphate + H2O => Phosphate + L-Inositol  (cytosol)
   Genes: lmn:LM5578_1149 or eat:EAT1b_2794

2. myo-Inositol:NAD+ 2-oxidoreductase, EC 1.1.1.18
   NAD + L-Inositol <=> 2-Inosose + NADH + H+  (cytosol)
   Genes: rbz:B9057_15570

3. Hexokinase, EC 2.7.1.1, 2.7.1.2
   D-Glucose + ATP <=> ADP + H+ + D-glucose-6-phosphate  (cytosol)
   Genes: lch:Lcho_3330 or fmo:C4N19_01680 or masw:AM586_23275 or bce:BC0441 or cbe:Cbei_4565 or lmot:LMOSLCC2540_0038 or rdp:RD2015_3675 or gym:GYMC10_4090 or bgl:bglu_1g08040 or myl:C3E77_01360 or lmo:lmo1339 or miu:ABE85_02535 or aqt:FN924_15425

4. Dttp:Alpha-D-Glucose-1-Phosphate Thymidylyltransferase, EC 2.7.7.24
   Glucose-1-phosphate + TTP <=> PPi + dTDPglucose  (cytosol)
   Genes: lmo:lmo1081

5. Dtdp-Glucose 4,6-Dehydratase, EC 4.2.1.46
   dTDPglucose => H2O + dTDP-4-oxo-6-deoxy-D-glucose  (cytosol)
   Genes: lmn:LM5578_1166

6. dTDP-4-dehydro-6-deoxy-D-glucose 3,5-epimerase, EC 5.1.3.13
   dTDP-4-oxo-6-deoxy-D-glucose <=> dTDP-4-oxo-L-rhamnose  (cytosol)
   Genes: lmo:lmo1082

7. Dtdp-4-Dehydrorhamnose Reductase, EC 1.1.1.133
   dTDP-4-oxo-L-rhamnose + NADPH + H+ <=> dTDP-rhamnose + NADP  (cytosol)
   Genes: lmo:lmo1084

Subsystem: Streptomycin biosynthesis